One subsystem of P. pastoris model iMT1026 v3 (27410/group-assignment-2021-group-8-malonic-acid-in-k-phaffii), a genome-scale metabolic model of Komagataella phaffii GS115: 11 reactions and 10 genes.

1. acid phosphatase, extracellular (secreted), EC 3.1.3.2
   H2O + FMN => Phosphate + Riboflavin  (extracellular space)
   Genes: PAS_chr2-1_0103

2. riboflavin kinase, mitochondrial, EC 2.7.1.26
   ATP + Riboflavin => H+ + ADP + FMN  (mitochondria)
   Genes: PAS_chr4_0996

3. 3,4-Dihydroxy-2-butanone-4-phosphate synthase, EC 4.1.99.12
   D-Ribulose 5-phosphate => H+ + Formate + 3,4-dihydroxy-2-butanone 4-phosphate  (cytosol)
   Genes: PAS_chr3_0167

4. riboflavin synthase, EC 2.5.1.-
   4-(1-D-Ribitylamino)-5-aminouracil + 3,4-dihydroxy-2-butanone 4-phosphate => 2 H2O + Phosphate + 6,7-Dimethyl-8-(1-D-ribityl)lumazine  (cytosol)
   Genes: PAS_chr4_0081 or PAS_chr3_1037

5. riboflavin synthase, EC 2.5.1.9
   2 6,7-Dimethyl-8-(1-D-ribityl)lumazine => 4-(1-D-Ribitylamino)-5-aminouracil + Riboflavin  (cytosol)
   Genes: PAS_chr4_0081

6. riboflavin kinase, EC 2.7.1.26
   Riboflavin + ATP => H+ + ADP + FMN  (cytosol)
   Genes: PAS_chr4_0996

7. FMN adenylyltransferase, EC 2.7.7.2
   H+ + ATP + FMN => Diphosphate + FAD  (cytosol)
   Genes: PAS_chr1-3_0240

8. GTP cyclohydrolase II, EC 3.5.4.25
   3 H2O + GTP => Diphosphate + 2 H+ + Formate + 2,5-Diamino-6-hydroxy-4-(5'-phosphoribosylamino)-pyrimidine  (cytosol)
   Genes: PAS_chr2-1_0736

9. 2,5-diamino-6-ribosylamino-4(3H)-pyrimidinone 5'-phosphate reductase (nadph), EC 1.1.1.302
   H+ + NADPH + 2,5-Diamino-6-hydroxy-4-(5'-phosphoribosylamino)-pyrimidine => NADP + 2,5-diamino-6-ribitylamino-4(3H)-pyrimidinone 5'-phosphate  (cytosol)
   Genes: PAS_chr3_0156

10. 2,5-diamino-6-ribitylamino-4(3H)-pyrimidinone 5'-phosphate deaminase
   H2O + H+ + 2,5-diamino-6-ribitylamino-4(3H)-pyrimidinone 5'-phosphate => Ammonium + 5-Amino-6-(5'-phosphoribitylamino)uracil  (cytosol)
   Genes: PAS_chr1-3_0239

11. pyrimidine phosphatase, EC 3.1.3.-
   H2O + 5-Amino-6-(5'-phosphoribitylamino)uracil => Phosphate + 4-(1-D-Ribitylamino)-5-aminouracil  (cytosol)
   Genes: PAS_chr4_0137

Genes: PAS_chr2-1_0103, PAS_chr3_0156, PAS_chr1-3_0239, PAS_chr4_0996, PAS_chr3_0167, PAS_chr1-3_0240, PAS_chr2-1_0736, PAS_chr4_0137, PAS_chr4_0081, PAS_chr3_1037

Subsystem: Riboflavin Metabolism